# Cardiolipin Biosynthesis CL(15:1(9Z)/15:1(9Z)/16:0/22:1(11Z)) (SMP0011380, PW012238)

Organism: Saccharomyces cerevisiae
Category: Metabolite Pathway / Metabolic

## Reactions and transport
1. Hydrogen Ion + Glycerone phosphate + NADPH => NADP + Glycerol 3-phosphate
2. (2E)-Hexadecenoyl-CoA + Glycerol 3-phosphate => Coenzyme A + 1-palmitoylglycerol 3-phosphate; catalyst: Glycerol-3-phosphate O-acyltransferase (GPT2, SCT1)
3. Palmityl-CoA + 1-palmitoylglycerol 3-phosphate => Coenzyme A + PA(15:1(9Z)/15:1(9Z)); catalyst: oleoyl-CoA: lysophosphatidate acyltransferase (LOA1, ALE1, TGL4, SLC1, TGL5)
4. Transport: PA(15:1(9Z)/15:1(9Z)) [Mitochondrial Outer Membrane] => PA(15:1(9Z)/15:1(9Z)) [Inner Membrane]; transporter: Ups1/Mdm35p heterodimer (UPS1, MDM35)
5. Transport: PA(15:1(9Z)/15:1(9Z)) [Endoplasmic Reticulum] => PA(15:1(9Z)/15:1(9Z)) [Mitochondrial Outer Membrane]; transporter: ERMES COMPLEX (MMM1, MDM12, MDM10, MDM34)
6. Cytidine triphosphate + Hydrogen Ion + PA(15:1(9Z)/15:1(9Z)) => CDP-DG(15:1(9Z)/15:1(9Z)) + Pyrophosphate; catalyst: Phosphatidate cytidylyltransferase (CDS1, TAM41); EC 2.7.7.41
7. CDP-DG(15:1(9Z)/15:1(9Z)) + Glycerol 3-phosphate => PGP(15:1(9Z)/15:1(9Z)) + Cytidine monophosphate + Hydrogen Ion; catalyst: CDP-diacylglycerol--glycerol-3-phosphate 3-phosphatidyltransferase (PGS1); EC 2.7.8.5
8. PGP(15:1(9Z)/15:1(9Z)) + Water => PG(15:1(9Z)/15:1(9Z)) + Phosphate; catalyst: Phosphatidylglycerophosphatase GEP4, mitochondrial (GEP4); EC 3.1.3.27
9. PG(15:1(9Z)/15:1(9Z)) + CDP-DG(16:0/16:0) => Cytidine monophosphate + Hydrogen Ion + CL(15:1(9Z)/15:1(9Z)/16:0/22:1(11Z)); catalyst: Cardiolipin synthase (CMP-forming) (CRD1); EC 2.7.8.41
10. CL(15:1(9Z)/15:1(9Z)/16:0/22:1(11Z)) => CL(15:1(9Z)/15:1(9Z)/16:0/22:1(11Z)) (the change is not specified)
11. CL(15:1(9Z)/15:1(9Z)/16:0/22:1(11Z)) => 1-MLCL(0:0/15:1(9Z)/15:1(9Z)/16:0); catalyst: lipase Cldp1 (CENPK1137D_3078)
12. 1-MLCL(0:0/15:1(9Z)/15:1(9Z)/16:0) => 2-MLCL(15:1(9Z)/15:1(9Z)/16:0/0:0)
13. 2-MLCL(15:1(9Z)/15:1(9Z)/16:0/0:0) => 2-MLCL(15:1(9Z)/15:1(9Z)/16:0/0:0) (the change is not specified)
14. 2-MLCL(15:1(9Z)/15:1(9Z)/16:0/0:0) => CL(15:1(9Z)/15:1(9Z)/16:0/22:1(11Z)); catalyst: transacylase Taz1p (CENPK1137D_1833)

## Proteins
Glycerol-3-phosphate O-acyltransferase 2 (GPT2, P36148); Glycerol-3-phosphate O-acyltransferase 1 (SCT1, P32784); acyl-CoA:lyso-phospholipid acyltransferase (ALE1, Q08548); Probable 1-acyl-sn-glycerol-3-phosphate acyltransferase (SLC1, P33333); Lipase 4 (TGL4, P36165); Lysophosphatidic acid:oleoyl-CoA acyltransferase 1 (LOA1, Q06508); Lipase 5 (TGL5, Q12043); CDP-diacylglycerol--glycerol-3-phosphate 3-phosphatidyltransferase (PGS1, P25578); Phosphatidate cytidylyltransferase, mitochondrial (TAM41, P53230); Phosphatidylglycerophosphatase GEP4, mitochondrial (GEP4, P38812); Protein UPS1, mitochondrial (UPS1, Q05776); Mitochondrial distribution and morphology protein 34 (MDM34, P53083); Phosphatidate cytidylyltransferase (CDS1, P38221); Mitochondrial distribution and morphology protein 35 (MDM35, O60200); Maintenance of mitochondrial morphology protein 1 (MMM1, P41800); Mitochondrial distribution and morphology protein 10 (MDM10, P18409); Mitochondrial distribution and morphology protein 12 (MDM12, Q92328); Cardiolipin synthase (CMP-forming) (CRD1, Q07560); lipase Cldp1 (CENPK1137D_3078, N1P9W4); transacylase Taz1p (CENPK1137D_1833, N1NWI7)

## Metabolites
(2E)-Hexadecenoyl-CoA; 1-MLCL(0:0/15:1(9Z)/15:1(9Z)/16:0); 1-palmitoylglycerol 3-phosphate; 2-MLCL(15:1(9Z)/15:1(9Z)/16:0/0:0); CDP-DG(15:1(9Z)/15:1(9Z)); CDP-DG(16:0/16:0); CL(15:1(9Z)/15:1(9Z)/16:0/22:1(11Z)); Coenzyme A; Cytidine monophosphate; Cytidine triphosphate; Glycerol 3-phosphate; Glycerone phosphate; Hydrogen Ion; NADP; NADPH; PA(15:1(9Z)/15:1(9Z)); PG(15:1(9Z)/15:1(9Z)); PGP(15:1(9Z)/15:1(9Z)); Palmityl-CoA; Phosphate; Pyrophosphate; Water

## Summary
The biosynthesis of cardiolipin (CL) begins in the endoplasmic reticulum. Glycerone phosphate interacts with an NADPH resulting in the release of NADP and glycerol 3-phosphate. Glycerol 3-phosphate reacts with glycerol-3-phosphate O-acyltransferase resulting in the release of 1-acyl-sn-glycerol 3-phosphate (lysophosphatidic acid or LysoPA). The resulting compound reacts with an acyl-CoA via lysophosphatidate acyltransferase, resulting in the release of a phosphatidic acid (PA or 1,2-diacyl-sn-glycerol 3-phosphate). Phosphatidic acid is transported to the mitochondrial outer membrane. Once in, it gets transported into the mitochondrial inner membrane. The phosphatidic acid reacts with cytidine triphosphate through a phosphatidate cytidyltransferase resulting in the release of a CDP-diacylglycerol (CDP-DG). The resulting compound reacts with a glycerol 3-phosphate through a CDP-diacylglycerol-glycerol-3-phosphate 3-phosphatidyltransferase resulting in the release of cytidine monophosphate and phosphatidylglycerophosphate (PGP). PGP reacts with phosphatidylglycerophosphatase GEP4 resulting in the release of phosphatidylglycerol (PG). PG reacts with a CDP-DG through a cardiolipin synthase resulting in the release of CL and cytidine monophosphate. Cardiolipin remodelling begins with the removal of an acyl chain to form 1-monolysocardiolipin (1-MLCL) via the lipase Cld1p. This is followed by the enzyme Taz1p transferring an acyl chain from a phospholipid (e.g. phosphatidylcholine) to reform cardiolipin.

## References
PMID 8196651, PMID 7961476, PMID 15210723, PMID 7476212, PMID 8789261, PMID 9169874, PMID 11544256, PMID 8196765, PMID 24374639, PMID 7608137, PMID 1332308, PMID 8972579, PMID 8203164